blankName (saracardoso/Metabolic_Models): Folate metabolism
Organism: Homo sapiens
62 reactions and 18 genes.

- dihydrobiopterin + H+ + NADH ⇌ NAD+ + tetrahydrobiopterin in the cytosol. MAR03925 (EC 1.5.1.34), encoded by QDPR. PMID 7317032.
- folate + NADH → dihydrofolate + NAD+ in the cytosol. MAR04654 (EC 1.5.1.3), encoded by DHFR2 or DHFR. PMID 15153070, 1631094, 6882460. Closed in the default model.
- dihydrofolate + H+ + NADH ⇌ NAD+ + THF in the cytosol. MAR04332 (EC 1.5.1.3), encoded by DHFR2 or DHFR. PMID 15153070, 1631094, 6882460.
- formaldehyde + THF → 5,10-methylene-THF + H2O in the cytosol. MAR03972, no gene assigned. Closed in the default model.
- 5,10-methenyl-THF + NADPH ⇌ 5,10-methylene-THF + NADP+ in the cytosol. MAR04442 (EC 1.5.1.5), encoded by MTHFD1. PMID 12937168, 14597174, 15033905, 16171773, 23838, 3053686, 8218174.
- 5,10-methylene-THF + 2 H+ + NADPH → 5-methyl-THF + NADP+ in the cytosol. MAR04446 (EC 1.5.1.20), encoded by MTHFR. PMID 7920641. Closed in the default model.
- 5,10-methylene-THF + 2 H+ + NADH → 5-methyl-THF + NAD+ in the cytosol. MAR04448 (EC 1.5.1.20), encoded by MTHFR. PMID 1119805, 2383427. Closed in the default model.
- 5,10-methenyl-THF + NADH ⇌ 5,10-methylene-THF + NAD+ in the cytosol. MAR08144 (EC 1.5.1.5), encoded by MTHFD1.
- ATP + formate + THF → 10-formyl-THF + ADP + Pi in the cytosol. MAR04338 (EC 3.5.4.9, 6.3.4.3), encoded by MTHFD1. PMID 12024029, 16171773, 3053686.
- 10-formyl-THF + H2O + NADP+ → CO2 + H+ + NADPH + THF in the cytosol. MAR04336 (EC 1.5.1.6), encoded by ALDH1L2 or ALDH1L1. PMID 10204077, 12065246, 2733692, 3196754. Closed in the default model.
- 4 ATP + 4 glutamate + THF → 4 ADP + 4 H+ + pentaglutamyl-folate(THF) + 4 Pi in the cytosol. MAR08108 (EC 6.3.2.17), encoded by FPGS.
- ATP + glutamate + pentaglutamyl-folate(THF) → ADP + H+ + hexaglutamyl-folate(THF) + Pi in the cytosol. MAR08109 (EC 6.3.2.17), encoded by FPGS.
- ATP + glutamate + hexaglutamyl-folate(THF) → ADP + H+ + heptaglutamyl-folate(THF) + Pi in the cytosol. MAR08110 (EC 6.3.2.17), encoded by FPGS.
- 10-formyl-THF + H+ ⇌ 5,10-methenyl-THF + H2O in the cytosol. MAR04503 (EC 3.5.4.9), encoded by MTHFD1. PMID 12937168, 16171773, 3053686.
- 5,10-methenyl-THF + NH3 → 5-formiminotetrahydrofolate + H+ in the cytosol. MAR03929 (EC 4.3.1.4), encoded by FTCD. PMID 10673422, 10773664, 14697341, 15272307, 7050870. Closed in the default model.
- 10-formyl-THF + 4 ATP + 4 glutamate → 10-formyl-THF-glu(5) + 4 ADP + 4 H+ + 4 Pi in the cytosol. MAR07908 (EC 6.3.2.17), encoded by FPGS.
- 10-formyl-THF-glu(5) + ATP + glutamate → 10-formyl-THF-glu(6) + ADP + H+ + Pi in the cytosol. MAR07910 (EC 6.3.2.17), encoded by FPGS.
- 10-formyl-THF-glu(6) + ATP + glutamate → 10-formyl-THF-glu(7) + ADP + H+ + Pi in the cytosol. MAR07912 (EC 6.3.2.17), encoded by FPGS.
- dihydrofolate + H+ + NADPH → NADP+ + THF in the cytosol. MAR04333 (EC 1.5.1.3), encoded by DHFR2 or DHFR. PMID 15153070, 16171773, 1631094, 6882460, 962851. Closed in the default model.
- folate + NADPH ⇌ dihydrofolate + NADP+ in the cytosol. MAR04655 (EC 1.5.1.3), encoded by DHFR2 or DHFR. PMID 15153070, 16171773, 1631094, 4396284, 6882460, 962851.
- 4 ATP + dihydrofolate + 4 glutamate → 4 ADP + 4 H+ + pentaglutamyl-folate(DHF) + 4 Pi in the cytosol. MAR08105 (EC 6.3.2.17), encoded by FPGS.
- ATP + glutamate + pentaglutamyl-folate(DHF) → ADP + H+ + hexaglutamyl-folate(DHF) + Pi in the cytosol. MAR08106 (EC 6.3.2.17), encoded by FPGS.
- ATP + glutamate + hexaglutamyl-folate(DHF) → ADP + H+ + heptaglutamyl-folate(DHF) + Pi in the cytosol. MAR08107 (EC 6.3.2.17), encoded by FPGS.
- folate + NADPH → dihydrofolate + NADP+ in the mitochondria. MAR04656 (EC 1.5.1.3), encoded by DHFR2 or DHFR. PMID 15153070, 16171773, 1631094, 4396284, 6882460, 962851. Closed in the default model.
- dihydrofolate + H+ + NADPH ⇌ NADP+ + THF in the mitochondria. MAR04335 (EC 1.5.1.3), encoded by DHFR2 or DHFR. PMID 15153070, 16171773, 1631094, 6882460, 962851.
- glycine + NAD+ + THF → 5,10-methylene-THF + CO2 + H+ + NADH + NH3 in the mitochondria. MAR03923 (EC 1.8.1.4, 2.1.2.10), encoded by DLD and GCSH and AMT and GLDC. PMID 7916605.
- ATP + formate + THF → 10-formyl-THF + ADP + Pi in the mitochondria. MAR04340 (EC 3.5.4.9, 6.3.4.3), encoded by MTHFD2 or MTHFD1L or MTHFD2L. PMID 12024029, 16171773, 3053686. Closed in the default model.
- 10-formyl-THF + H+ → 5,10-methenyl-THF + H2O in the mitochondria. MAR04505 (EC 3.5.4.9), encoded by MTHFD2 or MTHFD1L or MTHFD2L. PMID 12937168, 16171773, 3053686. Closed in the default model.
- 5,10-methenyl-THF + NADH → 5,10-methylene-THF + NAD+ in the mitochondria. MAR04440 (EC 1.5.1.15), encoded by MTHFD2 or MTHFD2L. PMID 12024029, 1392622, 16171773, 3258307, 8218174. Closed in the default model.
- 5,10-methenyl-THF + NADPH → 5,10-methylene-THF + NADP+ in the mitochondria. MAR04444 (EC 1.5.1.5), encoded by MTHFD2 or MTHFD1 or MTHFD1L. PMID 12937168, 14597174, 15033905, 16171773, 23838, 3053686, 8218174. Closed in the default model.
- 5,10-methenyl-THF + H2O → 5-formyl-THF + H+ in the mitochondria. MAR04665 (EC 2.1.2.10), encoded by DLD and GCSH and AMT and GLDC. PMID 7916605.
- 5-formyl-THF + ATP → 5,10-methenyl-THF + ADP + Pi in the mitochondria. MAR04666 (EC 6.3.3.2), encoded by MTHFS. PMID 12207015, 12764149, 8522195.
- 10-formyl-THF + 4 ATP + 4 glutamate → 10-formyl-THF-glu(5) + 4 ADP + 4 H+ + 4 Pi in the mitochondria. MAR07909 (EC 6.3.2.17), encoded by FPGS.
- 10-formyl-THF-glu(5) + ATP + glutamate → 10-formyl-THF-glu(6) + ADP + H+ + Pi in the mitochondria. MAR07911 (EC 6.3.2.17), encoded by FPGS.
- 10-formyl-THF-glu(6) + ATP + glutamate → 10-formyl-THF-glu(7) + ADP + H+ + Pi in the mitochondria. MAR07913 (EC 6.3.2.17), encoded by FPGS.
- 4 ATP + 4 glutamate + THF → 4 ADP + 4 H+ + pentaglutamyl-folate(THF) + 4 Pi in the mitochondria. MAR08115 (EC 6.3.2.17), encoded by FPGS.
- ATP + glutamate + pentaglutamyl-folate(THF) → ADP + H+ + hexaglutamyl-folate(THF) + Pi in the mitochondria. MAR08116 (EC 6.3.2.17), encoded by FPGS.
- ATP + glutamate + hexaglutamyl-folate(THF) → ADP + H+ + heptaglutamyl-folate(THF) + Pi in the mitochondria. MAR08117 (EC 6.3.2.17), encoded by FPGS.
- 4 ATP + dihydrofolate + 4 glutamate → 4 ADP + 4 H+ + pentaglutamyl-folate(DHF) + 4 Pi in the mitochondria. MAR08112 (EC 6.3.2.17), encoded by FPGS.
- ATP + glutamate + pentaglutamyl-folate(DHF) → ADP + H+ + hexaglutamyl-folate(DHF) + Pi in the mitochondria. MAR08113 (EC 6.3.2.17), encoded by FPGS.
- ATP + glutamate + hexaglutamyl-folate(DHF) → ADP + H+ + heptaglutamyl-folate(DHF) + Pi in the mitochondria. MAR08114 (EC 6.3.2.17), encoded by FPGS.
- 5-formyl-THF + glutamate → H+ + THF + N-formyl-L-glutamate in the cytosol. MAR09726 (EC 2.1.2.5), encoded by FTCD. Closed in the default model.
- 10-formyl-THF-glu(7) + H2O → 10-formyl-THF-glu(6) + glutamate in the extracellular. MAR07922 (EC 3.4.19.9), encoded by GGH.
- 10-formyl-THF-glu(6) + H2O → 10-formyl-THF-glu(5) + glutamate in the extracellular. MAR07921 (EC 3.4.19.9), encoded by GGH.
- 10-formyl-THF-glu(5) + 4 H2O → 10-formyl-THF + 4 glutamate in the extracellular. MAR07920 (EC 3.4.19.9), encoded by GGH.
- 10-formyl-THF-glu(7) + H2O → 10-formyl-THF-glu(6) + glutamate in the lysosome. MAR07925 (EC 3.4.19.9), encoded by GGH.
- 10-formyl-THF-glu(6) + H2O → 10-formyl-THF-glu(5) + glutamate in the lysosome. MAR07919 (EC 3.4.19.9), encoded by GGH.
- 10-formyl-THF-glu(5) + 4 H2O → 10-formyl-THF + 4 glutamate in the lysosome. MAR07916 (EC 3.4.19.9), encoded by GGH.
- H2O + heptaglutamyl-folate(DHF) → glutamate + hexaglutamyl-folate(DHF) in the extracellular. MAR08139 (EC 3.4.19.9), encoded by GGH.
- H2O + hexaglutamyl-folate(DHF) → glutamate + pentaglutamyl-folate(DHF) in the extracellular. MAR08135 (EC 3.4.19.9), encoded by GGH.
- 4 H2O + pentaglutamyl-folate(DHF) → dihydrofolate + 4 glutamate in the extracellular. MAR08129 (EC 3.4.19.9), encoded by GGH.
- H2O + heptaglutamyl-folate(DHF) → glutamate + hexaglutamyl-folate(DHF) in the lysosome. MAR08140 (EC 3.4.19.9), encoded by GGH.
- H2O + hexaglutamyl-folate(DHF) → glutamate + pentaglutamyl-folate(DHF) in the lysosome. MAR08136 (EC 3.4.19.9), encoded by GGH.
- 4 H2O + pentaglutamyl-folate(DHF) → dihydrofolate + 4 glutamate in the lysosome. MAR08130 (EC 3.4.19.9), encoded by GGH.
- H2O + heptaglutamyl-folate(THF) → glutamate + hexaglutamyl-folate(THF) in the extracellular. MAR08141 (EC 3.4.19.9), encoded by GGH.
- H2O + hexaglutamyl-folate(THF) → glutamate + pentaglutamyl-folate(THF) in the extracellular. MAR08137 (EC 3.4.19.9), encoded by GGH.
- 4 H2O + pentaglutamyl-folate(THF) → 4 glutamate + THF in the extracellular. MAR08132 (EC 3.4.19.9), encoded by GGH.
- H2O + heptaglutamyl-folate(THF) → glutamate + hexaglutamyl-folate(THF) in the lysosome. MAR08142 (EC 3.4.19.9), encoded by GGH.
- H2O + hexaglutamyl-folate(THF) → glutamate + pentaglutamyl-folate(THF) in the lysosome. MAR08138 (EC 3.4.19.9), encoded by GGH.
- 4 H2O + pentaglutamyl-folate(THF) → 4 glutamate + THF in the lysosome. MAR08133 (EC 3.4.19.9), encoded by GGH.
- 5-formyl-THF + ATP → 5,10-methenyl-THF + ADP + Pi in the cytosol. MAR08143 (EC 6.3.3.2), encoded by MTHFS.
- formate + NAD+ → CO2 + NADH in the cytosol. MAR08758 (EC 1.5.1.6), encoded by ALDH1L2 or ALDH1L1. Closed in the default model.

Genes: DLD, GCSH, AMT, GLDC, QDPR, FTCD, DHFR2, DHFR, ALDH1L2, ALDH1L1, MTHFD1, MTHFD2, MTHFD1L, MTHFD2L, MTHFR, MTHFS, FPGS, GGH